Carotenoid biosynthesis - Streptomyces sp. ICC1
KEGG pathway stii00906
Organism: Streptomyces sp. ICC1 (Prokaryotes > Bacteria > Actinomycetota > Streptomyces)
Derived from the reference map by orthology, which does not show that the pathway is active here.
Only part of this genome's gene assignments is listed here.
Class: Metabolism > Metabolism of terpenoids and polyketides

Reactions
  Geranylgeranyl diphosphate => Prephytoene diphosphate. 2 Geranylgeranyl diphosphate <=> Diphosphate + Prephytoene diphosphate (R02065, EC 2.5.1.32). Catalysed by 15-cis-phytoene synthase: hpnD (DRB96_23470).
  Prephytoene diphosphate => 15-cis-Phytoene. Prephytoene diphosphate <=> Diphosphate + 15-cis-Phytoene (R04218, EC 2.5.1.32). Catalysed by 15-cis-phytoene synthase: hpnD.
  Prephytoene diphosphate => 15-cis-Phytoene. Prephytoene diphosphate <=> all-trans-Phytoene + Diphosphate (R07270, EC 2.5.1.32). Catalysed by 15-cis-phytoene synthase: hpnD.
